SRR9274780.asm1 (Gibbons-Lab/2021_microbiome_course_data): Butanoate metabolism
Organism: an organism or community that the file does not name
16 reactions and 18 genes.
The model file names no subsystems; reactions are grouped by the subsystem or pathway that their identifiers have in BiGG, VMH, KEGG or MetaCyc, so a group may be only a fragment of its pathway.

reaction | equation | compartment | EC | gene rule | PMID
Alcohol dehydrogenase (butanol) NADP depnedent | Butanol + NADP+ → Butanal + H+ + NADPH | cytosol | 1.1.1.-, 1.1.1.1, 1.1.1.188, 1.1.1.2, 1.1.1.21 | k141_39_69 | -
Butanol synthase | Butanal + H+ + NADH ⇌ 1-Butanol + NAD+ | cytosol | 1.1.1.- | k141_39_69 or k141_39_79 or k141_69_11 or k141_73_96 | -
Butanol synthase (NADPH) | Butanal + H+ + NADPH → 1-Butanol + NADP+ | cytosol | 1.1.1.-, 1.1.1.1, 1.1.1.188, 1.1.1.2, 1.1.1.21 | k141_39_69 | -
3-HYDROXYBUTYRATE-DEHYDROGENASE-RXN | (R)-3-Hydroxybutanoate + NAD+ ⇌ Acetoacetate + H+ + NADH | cytosol | 1.1.1.30 | k141_117_18 or k141_17_70 or k141_63_221 | -
R R  butanediol dehydrogenase | R R 2 3 Butanediol + NAD+ ⇌ R Acetoin + H+ + NADH | cytosol | 1.1.1.4 | k141_17_67 or k141_50_12 | -
Acetoin dehydrogenase | R Acetoin + NAD+ → Diacetyl + H+ + NADH | cytosol | 1.1.1.303 | k141_17_70 | -
ACTD_1 | Diacetyl + NADH + H+ → R Acetoin + NAD+ | cytosol | - | k141_51_56 | -
SAOR | Diacetyl + NADH + H+ → S-acetoin + NAD+ | cytosol | - | k141_51_56 | -
AAAN | Acetaldehyde + Acetyl-CoA + H+ + NADH ⇌ S-acetoin + CoA + NAD+ | cytosol | - | k141_63_224 | -
Butyrate kinase | ATP + Butyrate (n-C4:0) ⇌ ADP + Butanoyl phosphate | cytosol | 2.7.2.7 | k141_19_77 | -
Phosphate butyryltransferase | Butanoyl-CoA + Phosphate ⇌ Butanoyl phosphate + CoA | cytosol | 2.3.1.19 | k141_103_61 or k141_19_78 | -
HCO3 equilibration reaction | CO2 + H2O ⇌ H+ + Bicarbonate | cytosol | 4.2.1.1 | k141_106_3 or k141_63_254 (can also be spontaneous) | -
HMGL_2 | Hydroxymethylglutaryl CoA → Acetoacetate + Acetyl-CoA | cytosol | - | k141_73_127 | -
T2ECR | Crotonoyl-CoA + H+ + NADPH → Butanoyl-CoA + NADP+ | cytosol | - | k141_106_17 | -
BNOCA | Butanoyl-CoA + H+ + NADPH → Butanal + CoA + NADP+ | cytosol | - | k141_39_69 | -
Butyryl-coA reductase (NADH) | Butanoyl-CoA + H+ + NADH → Butanal + CoA + NAD+ | cytosol | 1.2.1.10, 1.2.1.57, 1.2.1.87 | k141_39_69 | -

Genes: k141_63_224, k141_17_70, k141_51_56, k141_39_69, k141_117_18, k141_63_221, k141_17_67, k141_50_12, k141_39_79, k141_69_11, k141_73_96, k141_19_77, k141_106_3, k141_63_254, k141_73_127, k141_103_61, k141_19_78, k141_106_17